One subsystem of EMBL GEMs Laribacter hongkongensis HLHK9, a genome-scale metabolic model of Laribacter hongkongensis HLHK9: 12 reactions and 9 genes.
The model file names no subsystems; reactions are grouped by the subsystem or pathway that their identifiers have in BiGG, VMH, KEGG or MetaCyc, so a group may be only a fragment of its pathway.

reaction | equation | compartment | EC | gene rule | PMID
Glucose 6-phosphate dehydrogenase | D-Glucose 6-phosphate + NADP+ ⇌ 6-phospho-D-glucono-1,5-lactone + H+ + NADPH | cytosol | 1.1.1.49 | WP_012697389.1 | -
6-phosphogluconolactonase | 6-phospho-D-glucono-1,5-lactone + H2O → 6-Phospho-D-gluconate + H+ | cytosol | 3.1.1.31 | WP_012696815.1 | -
6-phosphogluconate dehydratase | 6-Phospho-D-gluconate → 2-Dehydro-3-deoxy-D-gluconate 6-phosphate + H2O | cytosol | 4.2.1.12 | - | -
2-dehydro-3-deoxy-phosphogluconate aldolase | 2-Dehydro-3-deoxy-D-gluconate 6-phosphate → Glyceraldehyde 3-phosphate + Pyruvate | cytosol | 4.1.2.55 | WP_052292614.1 | -
Transaldolase | Glyceraldehyde 3-phosphate + Sedoheptulose 7-phosphate ⇌ D-Erythrose 4-phosphate + D-Fructose 6-phosphate | cytosol | 2.2.1.2 | WP_012695658.1 | -
Transketolase | D-Erythrose 4-phosphate + D-Xylulose 5-phosphate ⇌ D-Fructose 6-phosphate + Glyceraldehyde 3-phosphate | cytosol | 2.2.1.1 | WP_012695538.1 | -
Transketolase | Alpha-D-Ribose 5-phosphate + D-Xylulose 5-phosphate ⇌ Glyceraldehyde 3-phosphate + Sedoheptulose 7-phosphate | cytosol | 2.2.1.1 | WP_012695538.1 | -
Phosphogluconate dehydrogenase | 6-Phospho-D-gluconate + NADP+ → CO2 + NADPH + D-Ribulose 5-phosphate | cytosol | 1.1.1.44 | WP_012697390.1 | -
Ribulose 5-phosphate 3-epimerase | D-Ribulose 5-phosphate ⇌ D-Xylulose 5-phosphate | cytosol | 5.1.3.1 | WP_012696677.1 | -
Ribose-5-phosphate isomerase | Alpha-D-Ribose 5-phosphate ⇌ D-Ribulose 5-phosphate | cytosol | 5.3.1.6 | WP_012696369.1 | -
Glucose 6 phosphate isomerase | D-Glucose 6-phosphate ⇌ Beta D glucose 6 phosphate | cytosol | 5.3.1.9 | WP_012697786.1 | -
Beta-D-Glucose-6-phosphate NADP+ 1-oxoreductase | NADP+ + Beta D glucose 6 phosphate → 6-phospho-D-glucono-1,5-lactone + H+ + NADPH | cytosol | 1.1.1.49 | WP_012697389.1 | -

Subsystem: Pentose phosphate pathway